CoA synthesis in Escherichia coli MS 185 1
Subsystem of AGORA2 Escherichia coli MS 185 1, a genome-scale metabolic model of Escherichia coli MS 185 1, version 2.01. It holds 13 reactions and 11 genes.

1. ATP:Pantothenate 4-Phosphotransferase (r0578), EC 2.7.1.33
   ATP + pantetheine <=> ADP + H+ + Pantetheine 4-phosphate  (cytosol)
   Genes: 749546.3.1544_7.peg

2. Phosphopantetheine Adenylyltransferase (Ec 2.7.7.3) (PTPAT)
   ATP + H+ + Pantetheine 4-phosphate => Dephospho-CoA + Diphosphate  (cytosol)
   Genes: 749546.3.1393_15.peg

3. Dephospho Coenzyme A Kinase (DPCOAK), EC 2.7.1.24
   ATP + Dephospho-CoA => ADP + CoA + H+  (cytosol)
   Genes: 749546.3.3696_12.peg

4. 2 dehydropantoate formaldehyde lyase 3 methyl 2 oxobutanoate forming (2DHPL)
   2-Dehydropantoate <=> 3-methyl-2-oxobutanoate + formaldehyde  (cytosol)
   Genes: HMPREF9549_RS14925

5. 3-methyl-2-oxobutanoate hydroxymethyltransferase (MOHMT), EC 2.1.2.11
   3-methyl-2-oxobutanoate + H2O + 5,10-Methylenetetrahydrofolate => 2-Dehydropantoate + 5,6,7,8-Tetrahydrofolate  (cytosol)
   Genes: 749546.3.3744.peg

6. 2-dehydropantoate 2-reductase (DPR), EC 1.1.1.169
   2-Dehydropantoate + H+ + NADPH => NADP+ + (R)-Pantoate  (cytosol)
   Genes: 749546.3.3532.peg

7. pantothenate synthase (PANTS), EC 6.3.2.1
   beta-alanine + ATP + (R)-Pantoate => AMP + H+ + (R)-Pantothenate + Diphosphate  (cytosol)
   Genes: 749546.3.3745.peg

8. Pantothenate Kinase (PNTK), EC 2.7.1.33
   ATP + (R)-Pantothenate => D-4-Phosphopantothenate + ADP + H+  (cytosol)
   Genes: 749546.3.1544_7.peg

9. Phosphopantothenate-Cysteine Ligase (PPNCL3), EC 6.3.2.-, 6.3.2.5
   D-4-Phosphopantothenate + ATP + L-cysteine => N-((R)-4-Phosphopantothenoyl)-L-cysteine + AMP + H+ + Diphosphate  (cytosol)
   Genes: HMPREF9549_RS16285

10. Phosphopantothenoylcysteine Decarboxylase (PPCDC), EC 4.1.1.36
   N-((R)-4-Phosphopantothenoyl)-L-cysteine + H+ => CO2 + Pantetheine 4-phosphate  (cytosol)
   Genes: 749546.3.1398.peg

11. (R)-4-Phosphopantothenate:L-Cysteine Ligase Ec:6.3.2.5 (r0671)
   D-4-Phosphopantothenate + CTP + L-cysteine => N-((R)-4-Phosphopantothenoyl)-L-cysteine + CMP + H+ + Diphosphate  (cytosol)
   Genes: 749546.3.1398.peg

12. acyl-carrier protein synthase (ACPS1), EC 2.7.8.7
   apoprotein + CoA => acyl carrier protein + H+ + adenosine 3,5-bismonophosphate(4-)  (cytosol)
   Genes: HMPREF9549_RS17275

13. [acyl-carrier-protein] phosphodiesterase (ACPpds), EC 3.1.4.14
   acyl carrier protein + H2O => apoprotein + H+ + Pantetheine 4-phosphate  (cytosol)
   Genes: HMPREF9549_RS07220